AGORA2 Enterococcus faecalis TX0017: Peptide metabolism
Organism: Enterococcus faecalis TX0017
18 reactions and 2 genes.

1. Hydrolysis of L-alanyl-L-aspartate, EC 3.4.11.23
   L-alanyl-L-aspartate + H2O ⇌ L-alanine + L-aspartate  (cytosol)
   Genes: HMPREF9500_RS06905 or HMPREF9500_RS15460

2. Hydrolysis of L-alanyl-L-glutamine, EC 3.4.11.23
   L-alanyl-L-glutamine + H2O ⇌ L-alanine + L-glutamine  (cytosol)
   Genes: HMPREF9500_RS06905 or HMPREF9500_RS15460

3. Hydrolysis of L-alanyl-L-glutamate, EC 3.4.11.23
   L-alanyl-L-glutamate + H2O ⇌ L-alanine + L-glutamate  (cytosol)
   Genes: HMPREF9500_RS06905 or HMPREF9500_RS15460

4. Hydrolysis of L-alanylglycine, EC 3.4.11.23
   L-alanylglycine + H2O ⇌ L-alanine + Glycine  (cytosol)
   Genes: HMPREF9500_RS06905 or HMPREF9500_RS15460

5. Hydrolysis of L-alanyl-L-histidine, EC 3.4.11.23
   L-alanyl-L-histidine + H2O ⇌ L-alanine + L-histidine  (cytosol)
   Genes: HMPREF9500_RS06905 or HMPREF9500_RS15460

6. Hydrolysis of L-alanyl-L-leucine, EC 3.4.11.23
   L-alanyl-L-leucine + H2O ⇌ L-alanine + L-leucine  (cytosol)
   Genes: HMPREF9500_RS06905 or HMPREF9500_RS15460

7. Hydrolysis of L-alanyl-L-threonine, EC 3.4.11.23
   L-alanyl-L-threonine + H2O ⇌ L-alanine + L-threonine  (cytosol)
   Genes: HMPREF9500_RS06905 or HMPREF9500_RS15460

8. Hydrolysis of L-methionyl-L-alanine, EC 3.4.11.23
   H2O + L-methionyl-L-alanine ⇌ L-alanine + L-methionine  (cytosol)
   Genes: HMPREF9500_RS06905 or HMPREF9500_RS15460

9. Hydrolysis of Glycyl-L-methionine, EC 3.4.11.23
   Glycyl-L-methionine + H2O ⇌ Glycine + L-methionine  (cytosol)
   Genes: HMPREF9500_RS06905 or HMPREF9500_RS15460

10. Hydrolysis of Glycyl-L-asparagine, EC 3.4.11.23
   Glycyl-L-asparagine + H2O ⇌ L-asparagine + Glycine  (cytosol)
   Genes: HMPREF9500_RS06905 or HMPREF9500_RS15460

11. Hydrolysis of Glycyl-L-aspartate, EC 3.4.11.23
   Glycyl-L-aspartate + H2O ⇌ L-aspartate + Glycine  (cytosol)
   Genes: HMPREF9500_RS06905 or HMPREF9500_RS15460

12. Hydrolysis of Glycyl-L-glutamine, EC 3.4.11.23
   Glycyl-L-glutamine + H2O ⇌ L-glutamine + Glycine  (cytosol)
   Genes: HMPREF9500_RS06905 or HMPREF9500_RS15460

13. Hydrolysis of Glycyl-L-glutamate, EC 3.4.11.23
   Glycyl-L-glutamate + H2O ⇌ L-glutamate + Glycine  (cytosol)
   Genes: HMPREF9500_RS06905 or HMPREF9500_RS15460

14. Hydrolysis of Glycylleucine, EC 3.4.11.2
   Glycylleucine + H2O ⇌ Glycine + L-leucine  (cytosol)
   Genes: HMPREF9500_RS06905 or HMPREF9500_RS15460

15. Hydrolysis of Glycylphenylalanine, EC 3.4.11.2
   Glycylphenylalanine + H2O ⇌ Glycine + L-phenylalanine  (cytosol)
   Genes: HMPREF9500_RS06905 or HMPREF9500_RS15460

16. Hydrolysis of Prolylglycine, EC 3.4.13.18
   Glycylproline + H2O ⇌ Glycine + L-proline  (cytosol)
   Genes: HMPREF9500_RS06905 or HMPREF9500_RS15460

17. Hydrolysis of Glycyl-L-tyrosine, EC 3.4.11.23
   Glycyl-L-tyrosine + H2O ⇌ Glycine + L-tyrosine  (cytosol)
   Genes: HMPREF9500_RS06905 or HMPREF9500_RS15460

18. Gly-Cys aminopeptidase
   Gly-Cys + H2O → L-cysteine + Glycine  (cytosol)
   Genes: HMPREF9500_RS06905 or HMPREF9500_RS15460